iGD1575 (diCenzo-GC/Tn-Core): Carbon fixation in photosynthetic organisms
Organism: an organism or community that the file does not name
4 reactions and 10 genes.
The model file names no subsystems; reactions are grouped by the subsystem or pathway that their identifiers have in BiGG, VMH, KEGG or MetaCyc, so a group may be only a fragment of its pathway.

- Glyceraldehyde3-phosphate + D-fructose-6-phosphate <-> D-Xylulose5-phosphate + D-Erythrose4-phosphate in the cytosol. D-Fructose 6-phosphate:D-glyceraldehyde-3-phosphate glycolaldehyde (EC 2.2.1.1), encoded by (smc03978 or smb20200 or smc02342) or smc00269 or smc00270. PROTEIN_ASSOCIATION:((tkt2 or cbbT or tkt1) or smc00269 or smc00270);KEGG_RID:R01830;PROTEIN_CLASS:2.2.1.1
- ATP + D-Ribulose5-phosphate <-> ADP + D-Ribulose 1,5-bisphosphate in the cytosol. ATP:D-ribulose-5-phosphate 1-phosphotransferase (EC 2.7.1.19), encoded by smb20201. PROTEIN_ASSOCIATION:cbbP;KEGG_RID:R01523;PROTEIN_CLASS:2.7.1.19
- CO2 + H2O + D-Ribulose 1,5-bisphosphate <-> 2 H+ + 2 3-Phosphoglycerate in the cytosol. D-Ribulose 1,5-bisphosphate carboxy-lyase (dimerizing) (EC 4.1.1.39), encoded by smb20197 or smb20198. PROTEIN_ASSOCIATION:(cbbS or rbcL);KEGG_RID:R00024;PROTEIN_CLASS:4.1.1.39
- H+ + Phosphate + D-fructose-6-phosphate -> Acetylphosphate + H2O + D-Erythrose4-phosphate in the cytosol. D-Fructose-6-phosphate D-erythrose-4-phosphate-lyase (EC 4.1.2.22), encoded by sma1084 or smc04146. PROTEIN_ASSOCIATION:(sma1084 or smc04146);KEGG_RID:R00761;PROTEIN_CLASS:4.1.2.9

Genes: smb20197, smb20198, smc03978, smb20200, smc02342, smc00269, smc00270, smb20201, sma1084, smc04146